One subsystem of BY (cumbof/muODE), a genome-scale metabolic model of an organism or community that the file does not name: 4 reactions and 2 genes.

1. GTP 7,8-8,9-dihydrolase (diphosphate-forming), EC 3.5.4.25
   3 H2O + GTP -> PPi + 3 H+ + Formate + 2,5-Diamino-6-(5'-phosphoribosylamino)-4-pyrimidineone  (cytosol)
   Genes: CM170637_1_328

2. 2,5-Diamino-6-hydroxy-4-(5-phosphoribosylamino)-pyrimidine 2-aminohydrolase, EC 3.5.4.26
   H2O + H+ + 2,5-Diamino-6-(5'-phosphoribosylamino)-4-pyrimidineone -> NH3 + 5-Amino-6--5-phosphoribosylaminouracil  (cytosol)
   Genes: CM170637_1_477

3. 5-amino-6-(5-phosphoribitylamino)uracil:NADP+ 1'-oxidoreductase, EC 1.1.1.193
   NADP + 5-Amino-6--5-phosphoribitylaminouracil <-> H+ + NADPH + 5-Amino-6--5-phosphoribosylaminouracil  (cytosol)
   Genes: CM170637_1_477

4. 2,5-diamino-6-ribitylamino-4(3H)-pyrimidinone 5'-phosphate deaminase, EC 3.5.4.26
   H2O + H+ + 2,5-diamino-6-ribitylamino-4(3H)-pyrimidinone 5'-phosphate -> NH3 + 5-Amino-6--5-phosphoribitylaminouracil  (cytosol)
   Genes: CM170637_1_477

Genes: CM170637_1_328, CM170637_1_477

Subsystem: toxoflavin biosynthesis